Phenylalanine, tyrosine and tryptophan biosynthesis in Streptococcus dysgalactiae subsp. equisimilis
Subsystem of 119602.564 (emmamglass/PATHGENN), a genome-scale metabolic model of Streptococcus dysgalactiae subsp. equisimilis. It holds 14 reactions and 19 genes.
The model file names no subsystems; reactions are grouped by the subsystem or pathway that their identifiers have in BiGG, VMH, KEGG or MetaCyc, so a group may be only a fragment of its pathway.
The model names genes by KEGG entries, such as mdv:C5Q96_00430. These are probably homologs, not this organism's own genes.

- Oxaloacetate + Pretyrosine <-> L-Aspartate + Prephenate in the cytosol. L-arogenate:2-oxoglutarate aminotransferase (EC 2.6.1.57, 2.6.1.78), encoded by mdv:C5Q96_00430.
- H+ + Prephenate -> H2O + CO2 + Phenylpyruvate in the cytosol. Prephenate Dehydratase (EC 4.2.1.51, 4.2.1.91), encoded by vsa:VSAL_I1534 or pge:LG71_10090 or amim:MIM_c06300 or anx:ACH33_05130 or lne:FZC33_18180 or brad:BF49_6932.
- H+ + Pretyrosine -> H2O + CO2 + L-Phenylalanine in the cytosol. L-Arogenate hydro-lyase (decarboxylating) (EC 4.2.1.51, 4.2.1.91), encoded by vsa:VSAL_I1534 or pge:LG71_10090 or amim:MIM_c06300 or anx:ACH33_05130 or lne:FZC33_18180 or brad:BF49_6932.
- Shikimate + ATP <-> 3-phosphoshikimate + ADP + H+ in the cytosol. ATP:shikimate 3-phosphotransferase (EC 2.7.1.71), encoded by sdg:SDE12394_07255.
- Phosphoenolpyruvate + 3-phosphoshikimate -> Phosphate + 5-O--1-Carboxyvinyl-3-phosphoshikimate in the cytosol. 3-Phosphoshikimate 1-Carboxyvinyltransferase (EC 2.5.1.19), encoded by sds:SDEG_1353.
- 5-O--1-Carboxyvinyl-3-phosphoshikimate -> Chorismate + Phosphate in the cytosol. Chorismate Synthase (EC 4.2.3.5), encoded by sds:SDEG_0776.
- L-Glutamine + Chorismate -> Anthranilate + Pyruvate + L-Glutamate + H+ in the cytosol. ANS (EC 4.1.3.27), encoded by sdc:SDSE_0218 or sen:SACE_5354.
- Anthranilate + PRPP -> N-5-phosphoribosyl-anthranilate + PPi + H+ in the cytosol. ANPRT (EC 2.4.2.18), encoded by daa:AKL17_1428.
- NH3 + Chorismate -> H2O + Pyruvate + H+ + Anthranilate in the cytosol. Chorismate Pyruvate-Lyase (Amino-Accepting; Anthranilate-Forming) (EC 4.1.3.27), encoded by sdc:SDSE_0218 or sen:SACE_5354.
- Chorismate -> Prephenate in the cytosol. Chorismate Mutase (EC 5.4.99.5), encoded by jar:G7057_06415 or sds:SDEG_0694.
- NADP + Shikimate <-> NADPH + H+ + 3-Dehydroshikimate in the cytosol. Shikimate 5-Dehydrogenase (EC 1.1.1.25, 1.1.1.282), encoded by sdg:SDE12394_08225.
- 5-Dehydroquinate <-> 3-Dehydroshikimate + H2O in the cytosol. 3-DEHYDROQUINATE-DEHYDRATASE-RXN (EC 4.2.1.10), encoded by sds:SDEG_0775.
- H2O + Phosphoenolpyruvate + D-Erythrose4-phosphate -> Phosphate + DAHP in the cytosol. Dahpsyn-Rxn.N (EC 2.5.1.54, 4.1.2.15), encoded by sdg:SDE12394_08190.
- DAHP -> 5-Dehydroquinate + Phosphate in the cytosol. 3-Dehydroquinate-Synthase-Rxn.D (EC 4.2.3.4), encoded by sda:GGS_1439.